RAW264_7_finalmodel (mabouelkheirdepauw/modelwithlactateandacetate): Peroxisomal
Organism: Mus musculus
48 reactions.

- Acetoacetate [cytoplasm] <=> Acetoacetate [peroxisome]. Acetoacetate transport via diffusion, glyoxysome, no gene assigned.
- ADP [cytoplasm] <=> ADP [peroxisome]. ADP transporter, peroxisomal, no gene assigned.
- adrenyl coenzyme A [cytoplasm] <=> adrenyl coenzyme A [peroxisome]. Fatty acid intracellular transport, no gene assigned.
- AMP [cytoplasm] <=> AMP [peroxisome]. AMP transporter, peroxisome, no gene assigned.
- arachidyl coenzyme A [cytoplasm] <=> arachidyl coenzyme A [peroxisome]. Fatty acid intracellular transport, no gene assigned.
- C20:4-CoA [cytoplasm] <=> C20:4-CoA [peroxisome]. Fatty acid intracellular transport, no gene assigned.
- ATP [cytoplasm] <=> ATP [peroxisome]. ATP transporter, peroxisomal, no gene assigned.
- clupanodonyl CoA [cytoplasm] <=> clupanodonyl CoA [peroxisome]. Fatty acid intracellular transport, no gene assigned.
- CO2 [cytoplasm] <=> CO2 [peroxisome]. CO2 peroxisomal transport, no gene assigned.
- CoA [cytoplasm] <=> CoA [peroxisome]. Coenzyme A transport, peroxisomal, no gene assigned.
- L-Carnitine [cytoplasm] + propionyl-carnitine [peroxisome] => L-Carnitine [peroxisome] + propionyl-carnitine [cytoplasm]. Carnitine-propcarnitine carrier, peroxisomal, no gene assigned.
- O-Acetylcarnitine [peroxisome] + L-Carnitine [cytoplasm] => O-Acetylcarnitine [cytoplasm] + L-Carnitine [peroxisome]. Carnitine acetylcarnitine carrier  peroxisomal, no gene assigned.
- docosa-4;7;10;13;16-pentaenoyl coenzyme A [cytoplasm] <=> docosa-4;7;10;13;16-pentaenoyl coenzyme A [peroxisome]. Fatty acid intracellular transport, no gene assigned.
- FADH2 [cytoplasm] <=> FADH2 [peroxisome]. FADH2 transport, glyoxysome, no gene assigned.
- FAD [cytoplasm] <=> FAD [peroxisome]. FAD transport by free diffusion, glyoxysome, no gene assigned.
- Farnesyl diphosphate [peroxisome] <=> Farnesyl diphosphate [endoplasmic_reticulum]. Lipid, flip-flop intracellular transport, no gene assigned.
- glycocholate [peroxisome] <=> glycocholate [cytoplasm]. Bile acid intracellular transport, no gene assigned.
- Glyoxylate [cytoplasm] <=> Glyoxylate [peroxisome]. Glyoxylate transport  peroxisomal, no gene assigned.
- Glycolate [cytoplasm] => Glycolate [peroxisome]. Glycolate transport, glyoxysome, no gene assigned.
- Glycine [cytoplasm] <=> Glycine [peroxisome]. Glycine passive transport to peroxisome, no gene assigned.
- Hydrogen peroxide [cytoplasm] <=> Hydrogen peroxide [peroxisome]. Hydrogen peroxide transport via diffusion, glyoxysome, no gene assigned.
- H2O [cytoplasm] <=> H2O [peroxisome]. H2O transport  peroxisomal, no gene assigned.
- trans-Hexadec-2-enoyl-CoA [cytoplasm] <=> trans-Hexadec-2-enoyl-CoA [peroxisome]. Hdd2coa intracellular transport, no gene assigned.
- Hydroxymethylglutaryl-CoA [cytoplasm] <=> Hydroxymethylglutaryl-CoA [peroxisome]. Hydroxymethylglutaryl-CoA reversible peroxisomal transport, no gene assigned.
- Hydroxypyruvate [cytoplasm] <=> Hydroxypyruvate [peroxisome]. Hydroxypyruate transport, peroxisomal, no gene assigned.
- Hypoxanthine [cytoplasm] => Hypoxanthine [peroxisome]. Hypoxanthine diffusion in peroxisome, no gene assigned.
- H+ [cytoplasm] <=> H+ [peroxisome]. H transporter, peroxisome, no gene assigned.
- lignocericyl coenzyme A [cytoplasm] <=> lignocericyl coenzyme A [peroxisome]. Fatty acid intracellular transport, no gene assigned.
- L-Lysine [cytoplasm] => L-Lysine [peroxisome]. L-lysine transport, peroxisomal (irreversible), no gene assigned.
- NADH [cytoplasm] => NADH [peroxisome]. NADH transporter, peroxisome, no gene assigned.
- NADPH [cytoplasm] => NADPH [peroxisome]. NADPH transport, glyoxysome, no gene assigned.
- NADP+ [peroxisome] => NADP+ [cytoplasm]. NADP transport, glyoxysome, no gene assigned.
- NADH [peroxisome] <=> NADH [cytoplasm]. NAD transporter, peroxisome, no gene assigned.
- Ammonium [cytoplasm] <=> Ammonium [peroxisome]. Ammonia peroxisomal transport, no gene assigned.
- nervonyl coenzyme A [cytoplasm] <=> nervonyl coenzyme A [peroxisome]. Fatty acid intracellular transport, no gene assigned.
- Superoxide anion [cytoplasm] <=> Superoxide anion [peroxisome]. Superoxide anion transport via diffusion (peroxisome), no gene assigned.
- O2 [cytoplasm] <=> O2 [peroxisome]. O2 transport glycosome, no gene assigned.
- Octanoyl-CoA (n-C8:0CoA) [cytoplasm] <=> Octanoyl-CoA (n-C8:0CoA) [peroxisome]. Fatty acid intracellular transport, no gene assigned.
- Octadecenoyl-CoA (n-C18:1CoA) [cytoplasm] <=> Octadecenoyl-CoA (n-C18:1CoA) [peroxisome]. Fatty acid intracellular transport, no gene assigned.
- Phosphate [cytoplasm] <=> Phosphate [peroxisome]. Phosphate transporter, peroxisome, no gene assigned.
- Palmitoyl-CoA (n-C16:0CoA) [cytoplasm] <=> Palmitoyl-CoA (n-C16:0CoA) [peroxisome]. Fatty acid intracellular transport, no gene assigned.
- Diphosphate [cytoplasm] <=> Diphosphate [peroxisome]. Diphosphate transporter, peroxisome, no gene assigned.
- L-Serine [cytoplasm] <=> L-Serine [peroxisome]. L-serine transport, peroxisomal, no gene assigned.
- Stearoyl-CoA (n-C18:0CoA) [cytoplasm] <=> Stearoyl-CoA (n-C18:0CoA) [peroxisome]. Fatty acid intracellular transport, no gene assigned.
- 2;3;4;5-Tetrahydropyridine-2-carboxylate [cytoplasm] <=> 2;3;4;5-Tetrahydropyridine-2-carboxylate [peroxisome]. 2,3,4,5-Tetrahydropyridine-2-carboxylate transport, peroxisomal, no gene assigned.
- timnodonyl coenzyme A [cytoplasm] <=> timnodonyl coenzyme A [peroxisome]. Fatty acid intracellular transport, no gene assigned.
- Urate [peroxisome] => Urate [cytoplasm]. Urate export from peroxisome, no gene assigned.
- Xanthine [cytoplasm] => Xanthine [peroxisome]. Xanthine diffusion in peroxisome, no gene assigned.